Nitrotoluene degradation in Listeria monocytogenes serotype 4b str. 02-1103
Subsystem of 1196171.3 (emmamglass/PATHGENN), a genome-scale metabolic model of Listeria monocytogenes serotype 4b str. 02-1103. It holds 3 reactions and 1 gene.
The model file names no subsystems; reactions are grouped by the subsystem or pathway that their identifiers have in BiGG, VMH, KEGG or MetaCyc, so a group may be only a fragment of its pathway.
Gene identifiers with a prefix, such as ffa:FFWV33_04075, appear to be sequence matches in KEGG and can belong to other species.

reaction | equation | compartment | EC | gene rule | PMID
rxn07804_c: rxn07804 | Trinitrotoluene + 2 NADPH + 2 H+ <=> 4-Hydroxylamino-2,6-dinitrotoluene + H2O + 2 NADP | cytosol | 1.-.-.- | ffa:FFWV33_04075 | -
rxn07807_c: rxn07807 | 2 NADH + 2 H+ + Trinitrotoluene <=> H2O + 2 NAD + 4-Hydroxylamino-2,6-dinitrotoluene | cytosol | 1.-.-.- | ffa:FFWV33_04075 | -
rxn07832_c: rxn07832 | 2 NADH + 2 H+ + Trinitrotoluene <=> 2-Hydroxylamino-4,6-dinitrotoluene + H2O + 2 NAD | cytosol | 1.-.-.- | ffa:FFWV33_04075 | -